Lactobacillus fermentum strain SNUV175 (Tjmoutinho/Lactobacillus): genome-scale metabolic model of Limosilactobacillus fermentum
File 1613.127.xml in the GitHub repository Tjmoutinho/Lactobacillus.

The model has 1062 reactions, 1156 metabolites and 538 genes. Metabolites by compartment: cytosol 1078, extracellular 78.
The model file names no subsystems; reactions are grouped by the subsystem or pathway that their identifiers have in BiGG, VMH, KEGG or MetaCyc, so a group may be only a fragment of its pathway.

Subsystems (reactions, genes):
- Reactions with no subsystem: 283, 211
- Transport: 84, 60
- Exchange and demand reactions: 79, 0
- Purine metabolism: 44, 43
- Pyrimidine metabolism: 42, 41
- Arginine and proline metabolism: 26, 23
- Glycine, serine and threonine metabolism: 22, 32
- Glycolysis / Gluconeogenesis: 20, 34
- Fatty acid biosynthesis: 18, 4
- Porphyrin and chlorophyll metabolism: 17, 3
- Galactose metabolism: 15, 11
- Histidine metabolism: 15, 18
- Cysteine and methionine metabolism: 15, 16
- Fatty acid elongation: 14, 3
- Pentose phosphate pathway: 14, 17
- Pantothenate and CoA biosynthesis: 13, 8
- Alanine, aspartate and glutamate metabolism: 12, 15
- Pentose and glucuronate interconversions: 11, 16
- Folate biosynthesis: 10, 7
- Amino sugar and nucleotide sugar metabolism: 10, 9
- Biosynthesis of unsaturated fatty acids: 10, 1
- Ubiquinone and other terpenoid-quinone biosynthesis: 10, 8
- Propanoate metabolism: 9, 11
- Glycerophospholipid metabolism: 9, 8
- One carbon pool by folate: 9, 6
- Terpenoid backbone biosynthesis: 9, 8
- Primary bile acid biosynthesis: 8, 5
- Riboflavin metabolism: 8, 7
- Thiamine metabolism: 8, 10
- Nicotinate and nicotinamide metabolism: 8, 8
- Peptidoglycan biosynthesis: 7, 5
- Lysine biosynthesis: 7, 4
- Vitamin B6 metabolism: 7, 5
- Naphthalene degradation: 7, 8
- Starch and sucrose metabolism: 6, 4
- Anthocyanin biosynthesis: 6, 1
- Valine, leucine and isoleucine degradation: 6, 4
- Pyruvate metabolism: 6, 14
- Valine, leucine and isoleucine biosynthesis: 6, 4
- Phenylalanine, tyrosine and tryptophan biosynthesis: 5, 4
- Fructose and mannose metabolism: 5, 6
- Glyoxylate and dicarboxylate metabolism: 5, 5
- Phenylalanine metabolism: 4, 5
- Glycerolipid metabolism: 4, 10
- Streptomycin biosynthesis: 4, 5
- Atrazine degradation: 4, 3
- Geraniol degradation: 4, 2
- Retinol metabolism: 4, 8
- Glutathione metabolism: 3, 7
- Benzoate degradation: 3, 2
- Citrate cycle (TCA cycle): 3, 2
- Methane metabolism: 3, 4
- alpha-Linolenic acid metabolism: 3, 1
- Ascorbate and aldarate metabolism: 3, 3
- Taurine and hypotaurine metabolism: 3, 3
- Fatty Acid Degradation: 3, 9
- Lysine degradation: 3, 2
- Butanoate metabolism: 3, 2
- superpathway of chorismate metabolism: 3, 1
- Drug metabolism - cytochrome P450: 3, 7
- Carbon fixation in photosynthetic organisms: 3, 4
- Tryptophan metabolism: 3, 2
- D-Glutamine and D-glutamate metabolism: 3, 3
- Limonene and pinene degradation: 2, 1
- Inositol phosphate metabolism: 2, 1
- Steroid biosynthesis: 2, 1
- Ether lipid metabolism: 2, 1
- Polycyclic aromatic hydrocarbon degradation: 2, 1
- Chloroalkane and chloroalkene degradation: 2, 7
- D-Alanine metabolism: 2, 2
- Carotenoid biosynthesis: 2, 3
- Zeatin biosynthesis: 2, 1
- Drug metabolism - other enzymes: 2, 2
- S-adenosyl-L-methionine cycle I: 1, 1
- superpathway of purines degradation in plants: 1, 1
- homospermidine biosynthesis: 1, 1
- (aminomethyl)phosphonate degradation: 1, 1
- Tropane, piperidine and pyridine alkaloid biosynthesis: 1, 1
- Phosphonate and phosphinate metabolism: 1, 1
- 2-deoxy-D-glucose 6-phosphate degradation: 1, 1
- pyruvate fermentation to opines: 1, 1
- L-proline biosynthesis II (from arginine): 1, 1
- fructan biosynthesis: 1, 2
- glycerol degradation I: 1, 1
- citrate lyase activation: 1, 1
- Clavulanic acid biosynthesis: 1, 2
- Aminobenzoate degradation: 1, 1
- acetyl-CoA fermentation to butanoate II: 1, 1
- Synthesis and degradation of ketone bodies: 1, 1
- Lipoic acid metabolism: 1, 3
- succinoglycan biosynthesis: 1, 2
- Flavone and flavonol biosynthesis: 1, 1
- rubber biosynthesis: 1, 1
- beta-Alanine metabolism: 1, 1
- Nitrogen metabolism: 1, 1
- sophoraflavanone G biosynthesis: 1, 1
- heterolactic fermentation: 1, 1
- ATP biosynthesis: 1, 5
- Lipopolysaccharide biosynthesis: 1, 1
- superpathway of methylglyoxal degradation: 1, 5
- aerobic respiration I (cytochrome c): 1, 1
- dibenzothiophene desulfurization: 1, 1
- Toluene degradation: 1, 1
- Cyanoamino acid metabolism: 1, 1
- Metabolism of xenobiotics by cytochrome P450: 1, 7
- Glycosphingolipid biosynthesis - ganglio series: 1, 1
- L-methionine salvage from L-homocysteine: 1, 1
- L-lysine biosynthesis V: 1, 1
- Sesquiterpenoid and triterpenoid biosynthesis: 1, 1
- Styrene degradation: 1, 1
- C5-Branched dibasic acid metabolism: 1, 1
- Tyrosine metabolism: 1, 7
- sedoheptulose bisphosphate bypass: 1, 2
- Polyketide sugar unit biosynthesis: 1, 2
- pentose phosphate pathway (oxidative branch) I: 1, 1
- 2'-deoxymugineic acid phytosiderophore biosynthesis: 1, 1
- L-leucine degradation I: 1, 0
- enterobacterial common antigen biosynthesis: 1, 0
- L-isoleucine degradation I: 1, 0
- poly(ribitol phosphate) wall teichoic acid biosynthesis I (B. subtilis): 1, 0
- Sulfur metabolism: 1, 0

Biomass reaction GramPositiveBiomass auto biomass: 41.2914 ATP + 0.00793966 NAD + 0.00793966 NADP + 0.00793966 CoA + 0.00793966 FAD + 0.00793966 Pyridoxal phosphate + 0.00793966 S-Adenosyl-L-methionine + 0.261005 L-Glutamate + 0.00793966 Heme + 0.00793966 Mn2+ + 0.409331 Glycine + 0.00793966 Zn2+ + 0.267561 L-Alanine + 0.0424026 GTP + 0.323695 L-Lysine + 0.148326 L-Aspartate + 0.00793966 GSH + 0.00793966 Sulfate + 0.193398 L-Arginine + 0.0261242 CTP + 0.261005 L-Glutamine + 0.216753 L-Serine + 0.00793966 TPP + 0.00793966 Cu2+ + 0.113498 L-Methionine + 0.0282247 UTP + 0.00793966 Ca2+ + 0.0544956 L-Tryptophan + 0.176189 L-Phenylalanine + 41.257 H+ + 0.11104 L-Tyrosine + 0.056954 L-Cysteine + 0.00793966 Tetrahydrofolate + 0.00793966 Cl- + 0.34746 L-Leucine + 0.0131624 dATP + 0.00793966 Putrescine + 0.0819482 L-Histidine + 0.161028 L-Proline + 0.148326 L-Asparagine + 0.00793966 Co2+ + 0.307716 L-Valine + 0.186842 L-Threonine + 0.00793966 Calomide + 0.00793966 10-Formyltetrahydrofolate + 0.00793966 K+ + 0.00793966 Riboflavin + 0.0137107 dGTP + 0.00793966 Mg + 0.00793966 Spermidine + 0.270429 L-Isoleucine + 0.00793966 5-Methyltetrahydrofolate + 0.0137107 dCTP + 0.0131624 TTP + 0.00793966 Siroheme + 0.00180606 Bactoprenyl diphosphate + 0.00793966 Fe2+ + 0.00793966 fe3 + 0.00180606 tcam + 0.00793966 ACP + 0.00793966 2-Demethylmenaquinone 8 + 0.00793966 Menaquinone 8 + 0.00858713 phosphatidylethanolamine dioctadecanoyl + 0.00858713 Phosphatidylglycerol dioctadecanoyl + 0.00793966 Ubiquinone-8 + 0.00180606 Peptidoglycan polymer (n subunits) + 0.00180606 glycerol teichoic acid (n=45), linked, unsubstituted + 0.00180606 glycerol teichoic acid (n=45), linked, D-ala substituted + 0.00180606 glycerol teichoic acid (n=45), linked, glucose substituted + 0.00858713 Diisoheptadecanoylphosphatidylethanolamine + 0.00858713 Dianteisoheptadecanoylphosphatidylethanolamine + 0.00858713 Diisoheptadecanoylphosphatidylglycerol + 0.00858713 Dianteisoheptadecanoylphosphatidylglycerol + 0.00180606 Stearoyllipoteichoic acid (n=24), linked, unsubstituted + 0.00180606 Isoheptadecanoyllipoteichoic acid (n=24), linked, unsubstituted + 0.00180606 Anteisoheptadecanoyllipoteichoic acid (n=24), linked, unsubstituted + 0.00180606 Stearoyllipoteichoic acid (n=24), linked, glucose substituted + 0.00180606 Isoheptadecanoyllipoteichoic acid (n=24), linked, glucose substituted + 0.00180606 Anteisoheptadecanoyllipoteichoic acid (n=24), linked, glucose substituted + 0.00180606 Stearoyllipoteichoic acid (n=24), linked, N-acetyl-D-glucosamine + 0.00180606 Isoheptadecanoyllipoteichoic acid (n=24), linked, N-acetyl-D-glucosamine + 0.00180606 Anteisoheptadecanoyllipoteichoic acid (n=24), linked, N-acetyl-D-glucosamine + 0.00180606 Stearoyllipoteichoic acid (n=24), linked, D-alanine substituted + 0.00180606 Isoheptadecanoyllipoteichoic acid (n=24), linked, D-alanine substituted + 0.00180606 Anteisoheptadecanoyllipoteichoic acid (n=24), linked, D-alanine substituted + 0.00858713 Stearoylcardiolipin (B. subtilis) + 0.00858713 Isoheptadecanoylcardiolipin (B. subtilis) + 0.00858713 Anteisoheptadecanoylcardiolipin (B. subtilis) + Protein biosynthesis + DNA replication + RNA transcription => 45.354 H2O + 41.257 ADP + 41.2491 Phosphate + 0.184892 PPi + 0.00793966 Dimethylbenzimidazole + 0.00793966 Cobinamide + Biomass + 0.00793966 apo-ACP + 0.00722423 Peptidoglycan polymer (n-1 subunits)